AGORA2 Escherichia coli 2731150: Sphingolipid metabolism
Organism: Escherichia coli 2731150
13 reactions and 7 genes.

reaction | equation | compartment | EC | gene rule | PMID
N-Acetyl-D-galactosaminyl-(N-acetylneuraminyl)-D-galactosyl-D-glucosylceramide Hydrolase | N-Acetyl-D-galactosaminyl-1,4-beta-N-acetylneuraminyl-2,3-alpha-D- galactosyl-1,4-beta-D-glucosylceramide + H2O <=> N-acetylneuraminate + GA2 | cytosol | - | WP_000871506.1 | -
(N-Acetylneuraminyl)-D-galactosyl-D-glucosylceramide hydrolase | beta-D-Galactosyl-1,4-beta-D-glucosylceramide + N-acetylneuraminate <=> alpha-N-acetylneuraminosyl-(2->3)-beta-D-galactosyl-(1->4)-beta-D-glucosylceramide(1-) + H2O | cytosol | - | WP_000871506.1 | -
beta-D-Galactosyl-1,4-beta-D-glucosylceramide galactohydrolase | beta-D-Galactosyl-1,4-beta-D-glucosylceramide + H2O <=> D-Galactose + D-glucosyl-N-acylsphingosine | cytosol | - | EC2731150_RS03820 | -
beta-D-Galactosyl-1,4-beta-D-glucosylceramide galactohydrolase | beta-D-Galactosyl-1,4-beta-D-glucosylceramide + H2O <=> beta D-Galactose + D-glucosyl-N-acylsphingosine | cytosol | - | EC2731150_RS03820 | -
Phosphatidate Phosphatase | ceramide 1-phosphate(2-) + H2O => N-acylsphingosine + phosphate | cytosol | 3.1.3.4 | WP_001299673.1 | -
Sphingomyelin Synthase (Homo Sapiens) | N-acylsphingosine + Phosphatidylcholine => diglyceride + sphingomyelin betaine | cytosol | - | WP_000461657.1 | -
Sphingomyelin Phosphodiesterase | H2O + sphingomyelin betaine => choline phosphate(1-) + N-acylsphingosine + H+ | cytosol | 3.1.4.12 | EC2731150_RS25740 | -
S-Adenosyl-L-Methionine:Phosphodimethylethanolamine N-Methyltransferase | Phosphodimethylethanolamine + S-Adenosyl-L-methionine <=> S-Adenosyl-L-homocysteine + choline phosphate(1-) | cytosol | 2.1.1.103 | WP_000139039.1 | -
S-Adenosyl-L-Methionine:Methylethanolamine Phosphate N-Methyltransferase | N-methylethanolaminium phosphate(1-) + S-Adenosyl-L-methionine <=> Phosphodimethylethanolamine + S-Adenosyl-L-homocysteine + 2 H+ | cytosol | 2.1.1.103 | WP_000139039.1 | -
Phosphatidate Phosphatase | H2O + sphingosine 1-phosphate(1-) => phosphate + sphingosine(1+) | cytosol | 3.1.3.4 | WP_001299673.1 | -
Sialidase, Cytosol (Neu2) | N-acetylneuraminosyl-D-galactosyl-N-acetyl-D-galactosaminyl-(N-acetylneuraminosyl)-D-galactosyl-D-glucosylceramide dianion + H2O => N-acetylneuraminate + ganglioside GM1 | cytosol | - | WP_000871506.1 | -
Serine C-Palmitoyltransferase | H+ + Palmitoyl-CoA (n-C16:0CoA) + L-serine => (2S)-1-hydroxy-3-oxooctadecan-2-aminium + CO2 + CoA | cytosol | 2.3.1.50 | WP_000184868.1 | -
3-Sn-Phosphatidate Phosphohydrolase Sphingolipid Metabolism | H2O + (2S,3R)-2-azaniumyl-3-hydroxyoctadecyl phosphate => phosphate + sphinganine(1+) | cytosol | 3.1.3.4 | WP_001299673.1 | -

Genes: WP_000871506.1, EC2731150_RS03820, WP_001299673.1, EC2731150_RS25740, WP_000184868.1, WP_000461657.1, WP_000139039.1